pyruvate fermentation to ethanol II in an organism or community that the file does not name
Subsystem of filtered-Reactions.tbl (DriesClose/Validation-PaRMMoSaHN), a genome-scale metabolic model of an organism or community that the file does not name. It holds 18 reactions and 8 genes.

reaction | equation | compartment | EC | gene rule | PMID
rxn00011_c0: pyruvate:thiamin diphosphate acetaldehydetransferase (decarboxylating) | Pyruvate + H+ + TPP -> CO2 + 2-Hydroxyethyl-ThPP | cytosol | 2.2.1.6, 4.1.3.18 | OCPOBL_03995 or OCPOBL_27655 | -
rxn00543_c0: Ethanol:NAD+ oxidoreductase | NAD + Ethanol <-> H+ + NADH + Acetaldehyde | cytosol | 1.1.1.1 | OCPOBL_06535 or OCPOBL_08295 or OCPOBL_15640 | -
rxn00763_c0: Glycerol:NAD+ oxidoreductase | NAD + Glycerol <-> H+ + NADH + D-Glyceraldehyde | cytosol | 1.1.1.1 | OCPOBL_02805 or OCPOBL_03470 or OCPOBL_06535 or OCPOBL_08295 or OCPOBL_15640 | -
rxn01530_c0: Retinol:NAD+ oxidoreductase | NAD + Retinol <-> H+ + NADH + Retinal | cytosol | 1.1.1.1 | OCPOBL_06535 or OCPOBL_08295 or OCPOBL_15640 | -
rxn01710_c0: Propane-1,3-diol:NAD+ 1-oxidoreductase | H+ + NADH + Propanal <-> NAD + Optal | cytosol | 1.1.1.1 | OCPOBL_06535 or OCPOBL_08295 or OCPOBL_10960 or OCPOBL_15640 | -
rxn01902_c0: Phenylethylalcohol:NAD+ oxidoreductase | NAD + 2-phenylethanol <-> H+ + NADH + alpha-Tolualdehyde | cytosol | 1.1.1.1 | OCPOBL_06535 or OCPOBL_08295 or OCPOBL_15640 | -
rxn02996_c0: 4-Hydroxyphenylethanol:NAD+ oxidoreductase | NAD + Tyrosol <-> H+ + NADH + 4-Hydroxyphenylacetaldehyde | cytosol | 1.1.1.1 | OCPOBL_06535 or OCPOBL_08295 or OCPOBL_15640 | -
rxn03282_c0: rxn03282 | NAD + 5beta-Cholestane-3alpha,7alpha,26-triol <-> H+ + NADH + 3alpha,7alpha-Dihydroxy-5beta-cholestan-26-al | cytosol | 1.1.1.1 | OCPOBL_06535 or OCPOBL_08295 or OCPOBL_15640 | -
rxn03333_c0: 3,4-Dihydroxyphenylethyleneglycol:NAD+ oxidoreductase | NAD + 3,4-Dihydroxyphenylethyleneglycol <-> H+ + NADH + 3,4-Dihydroxymandelaldehyde | cytosol | 1.1.1.1 | OCPOBL_06535 or OCPOBL_08295 or OCPOBL_15640 | -
rxn03955_c0: 3-Methylbutanol:NAD(P) oxidoreductase | NAD + Isoamyl alcohol <-> H+ + NADH + 3-Methylbutanal | cytosol | 1.1.1.1 | OCPOBL_06535 or OCPOBL_08295 or OCPOBL_15640 | -
rxn04726_c0: 1-hydroxymethylnaphthalene:NAD+ oxidoreductase | NAD + 1-Naphthalenemethanol <-> H+ + NADH + 1-Naphthaldehyde | cytosol | 1.1.1.1 | OCPOBL_06535 or OCPOBL_08295 or OCPOBL_15640 | -
rxn04736_c0: (2-naphthyl)methanol:NAD+ oxidoreductase | NAD + (2-Naphthyl)methanol <-> H+ + NADH + 2-Naphthaldehyde | cytosol | 1.1.1.1 | OCPOBL_06535 or OCPOBL_08295 or OCPOBL_15640 | -
rxn04908_c0: Trichloroethanol:NAD+ oxidoreductase | H+ + NADH + Chloral hydrate -> H2O + NAD + Trichloroethanol | cytosol | 1.1.1.1 | OCPOBL_06535 or OCPOBL_08295 or OCPOBL_15640 | -
rxn11809_c0: alcophosphamide:NAD+ oxidoreductase | H+ + NADH + Aldophosphamide <-> NAD + Alcophosphamide | cytosol | 1.1.1.1 | OCPOBL_06535 or OCPOBL_08295 or OCPOBL_15640 | -
rxn11834_c0: 2-phenyl-1,3-propanediol monocarbamate:NAD+ oxidoreductase | NAD + 2-Phenyl-1,3-propanediol monocarbamate <-> H+ + NADH + 3-Carbamoyl-2-phenylpropionaldehyde | cytosol | 1.1.1.1 | OCPOBL_06535 or OCPOBL_08295 or OCPOBL_15640 | -
rxn11838_c0: 4-hydroxy-5-phenyltetrahydro-1,3-oxazin-2-one:NAD+ oxidoreductase | NAD + 4-Hydroxy-5-phenyltetrahydro-1,3-oxazin-2-one <-> H+ + NADH + 5-Phenyl-1,3-oxazinane-2,4-dione | cytosol | 1.1.1.1 | OCPOBL_06535 or OCPOBL_08295 or OCPOBL_15640 | -
rxn14054_c0: trans-3-Chloro-2-propene-1-ol:NAD+ oxidoreductase | NAD + trans-3-Chloro-2-propene-1-ol <-> H+ + NADH + 3-Chloroallyl aldehyde | cytosol | 1.1.1.1 | OCPOBL_06535 or OCPOBL_08295 or OCPOBL_15640 | -
rxn14089_c0: cis-3-Chloro-2-propene-1-ol:NAD+ oxidoreductase | NAD + cis-3-Chloro-2-propene-1-ol <-> H+ + NADH + cis-3-Chloroallyl aldehyde | cytosol | 1.1.1.1 | OCPOBL_06535 or OCPOBL_08295 or OCPOBL_15640 | -

Genes: OCPOBL_03995, OCPOBL_27655, OCPOBL_06535, OCPOBL_08295, OCPOBL_15640, OCPOBL_02805, OCPOBL_03470, OCPOBL_10960